A KEGG organism pathway
Organism: Thamnophis sirtalis (common garter snake) (Eukaryotes > Animals > Reptiles > Squamata)
The steps and any description are KEGG's general ones. This genome's genes are matched to them by orthology.
Only part of this genome's gene assignments is listed here.

Reaction sequence 1
(1) D-Glucose 1-phosphate => UDP-glucose. UTP + D-Glucose 1-phosphate <=> Diphosphate + UDP-glucose (R00289, EC 2.7.7.9). Catalysed by UTP--glucose-1-phosphate uridylyltransferase: UGP2 (106541541).
(2) UDP-glucose => UDP-glucuronate. UDP-glucose + H2O + 2 NAD+ <=> UDP-glucuronate + 2 NADH + 2 H+ (R00286, EC 1.1.1.22). Catalysed by UDPglucose 6-dehydrogenase: UGDH (106554488).
(3) UDP-glucuronate => beta-D-Glucuronoside. UDP-glucuronate + ROH <=> UDP + beta-D-Glucuronoside (R01383, EC 2.4.1.17). Catalysed by glucuronosyltransferase: UGT1A1 (106542134), 106554926.
(4) beta-D-Glucuronoside => D-Glucuronate. H2O + beta-D-Glucuronoside <=> D-Glucuronate + Alcohol (R01478, EC 3.2.1.31). Catalysed by beta-glucuronidase: GUSB (106543827).
(5) D-Glucuronate => L-Gulonate. L-Gulonate + NADP+ <=> D-Glucuronate + NADPH + H+ (R01481, EC 1.1.1.2). Catalysed by alcohol dehydrogenase (NADP+): AKR1A1 (106546846).
(6) L-Gulonate => L-Gulono-1,4-lactone. L-Gulono-1,4-lactone + H2O <=> L-Gulonate (R02933, EC 3.1.1.17). Catalysed by gluconolactonase: RGN (106539936).
(7) L-Gulono-1,4-lactone => Ascorbate. L-Gulono-1,4-lactone + Oxygen <=> L-xylo-Hexulonolactone + Hydrogen peroxide (R03184, EC 1.1.3.8). Catalysed by L-gulonolactone oxidase: 106552982. Then: Ascorbate <=> L-xylo-Hexulonolactone (R00647). Non-enzymatic. Alternatively: L-Gulono-1,4-lactone + Oxygen <=> Ascorbate + Hydrogen peroxide (R10053, EC 1.1.3.8). Catalysed by L-gulonolactone oxidase: 106552982.

Reaction sequence 2
(1) IMP => N6-(1,2-Dicarboxyethyl)-AMP. GTP + IMP + L-Aspartate <=> GDP + Orthophosphate + N6-(1,2-Dicarboxyethyl)-AMP (R01135, EC 6.3.4.4). Catalysed by adenylosuccinate synthase: ADSS2 (106541730), 106544217, ADSS1 (106554654).
(2) N6-(1,2-Dicarboxyethyl)-AMP => AMP. N6-(1,2-Dicarboxyethyl)-AMP <=> Fumarate + AMP (R01083, EC 4.3.2.2). Catalysed by adenylosuccinate lyase: ADSL (106544912).
(3) AMP => ADP. ATP + AMP <=> 2 ADP (R00127, EC 2.7.4.3). Catalysed by adenylate kinase: AK7 (106540467), 106542100, AK5 (106545786), AK8 (106547295), AK1 (106551567), AK4 (106553051), AK2 (106556842), 106556974; adenylate kinase: AK6 (106546514); adenylate/nucleoside-diphosphate kinase: 106541504, AK9 (106555900). Alternatively: Nucleoside triphosphate + AMP <=> NDP + ADP (R00333, EC 2.7.4.10). Catalysed by nucleoside-triphosphate--adenylate kinase: AK3 (106545693).
(4) ADP => ATP. ATP + NDP <=> ADP + Nucleoside triphosphate (R00331, EC 2.7.4.6). Catalysed by nucleoside-diphosphate kinase: NME7 (106546520), 106546746, NME6 (106547409); adenylate/nucleoside-diphosphate kinase: 106541504, AK9.

Reaction sequence 3
(1) UMP <=> UDP. ATP + UMP <=> ADP + UDP (R00158, EC 2.7.4.14). Catalysed by UMP-CMP kinase: CMPK1 (106556776); UMP-CMP kinase 2, mitochondrial: CMPK2 (106554524).
(2) UDP <=> UTP. ATP + UDP <=> ADP + UTP (R00156, EC 2.7.4.6). Catalysed by nucleoside-diphosphate kinase: NME7, 106546746, NME6; adenylate/nucleoside-diphosphate kinase: 106541504, AK9.
(3) UTP => CTP. ATP + UTP + Ammonia <=> ADP + Orthophosphate + CTP (R00571, EC 6.3.4.2). Catalysed by CTP synthase: CTPS1 (106539529), CTPS2 (106540228). Alternatively: ATP + UTP + L-Glutamine + H2O <=> ADP + Orthophosphate + CTP + L-Glutamate (R00573, EC 6.3.4.2). Catalysed by CTP synthase: CTPS1, CTPS2.
(4) CTP <=> CDP. ATP + CDP <=> ADP + CTP (R00570, EC 2.7.4.6). Catalysed by nucleoside-diphosphate kinase: NME7, 106546746, NME6; adenylate/nucleoside-diphosphate kinase: 106541504, AK9.

Reaction sequence 4
(1) Tetrahydrofolate => 5,10-Methylenetetrahydrofolate. 5,10-Methylenetetrahydrofolate + Glycine + H2O <=> Tetrahydrofolate + L-Serine (R00945, EC 2.1.2.1). Catalysed by glycine hydroxymethyltransferase: SHMT2 (106545241), SHMT1 (106553115).
(2) 5,10-Methylenetetrahydrofolate <=> 5,10-Methenyltetrahydrofolate. 5,10-Methylenetetrahydrofolate + NADP+ <=> 5,10-Methenyltetrahydrofolate + NADPH (R01220, EC 1.5.1.5). Catalysed by methylenetetrahydrofolate dehydrogenase (NADP+) / methenyltetrahydrofolate cyclohydrolase / formyltetrahydrofolate synthetase: MTHFD1 (106542509). Alternatively: 5,10-Methylenetetrahydrofolate + NAD+ <=> 5,10-Methenyltetrahydrofolate + NADH (R01218, EC 1.5.1.15). Catalysed by methylenetetrahydrofolate dehydrogenase(NAD+) / 5,10-methenyltetrahydrofolate cyclohydrolase: MTHFD2L (106543055), MTHFD2 (106544036).
(3) 5,10-Methenyltetrahydrofolate <=> 10-Formyltetrahydrofolate. 5,10-Methenyltetrahydrofolate + H2O <=> 10-Formyltetrahydrofolate + H+ (R01655, EC 3.5.4.9). Catalysed by methylenetetrahydrofolate dehydrogenase (NADP+) / methenyltetrahydrofolate cyclohydrolase / formyltetrahydrofolate synthetase: MTHFD1; methylenetetrahydrofolate dehydrogenase(NAD+) / 5,10-methenyltetrahydrofolate cyclohydrolase: MTHFD2L, MTHFD2.
(4) 10-Formyltetrahydrofolate => Tetrahydrofolate. Tetrahydrofolate + Formate + ATP <=> ADP + Orthophosphate + 10-Formyltetrahydrofolate (R00943, EC 6.3.4.3). Catalysed by methylenetetrahydrofolate dehydrogenase (NADP+) / methenyltetrahydrofolate cyclohydrolase / formyltetrahydrofolate synthetase: MTHFD1; monofunctional C1-tetrahydrofolate synthase, mitochondrial: MTHFD1L (106552377).

Reaction sequence 5
(1) L-Glutamate => gamma-L-Glutamyl-L-cysteine. ATP + L-Glutamate + L-Cysteine <=> ADP + Orthophosphate + gamma-L-Glutamyl-L-cysteine (R00894, EC 6.3.2.2). Catalysed by glutamate---cysteine ligase catalytic subunit: GCLC (106552130); glutamate---cysteine ligase regulatory subunit: GCLM (106554190).
(2) gamma-L-Glutamyl-L-cysteine => Glutathione. ATP + gamma-L-Glutamyl-L-cysteine + Glycine <=> ADP + Orthophosphate + Glutathione (R00497, EC 6.3.2.3). Catalysed by glutathione synthase: GSS (106554618).

Reaction sequence 6 (genes listed for only part of it)
(1) L-Tryptophan => L-Formylkynurenine. L-Tryptophan + Oxygen <=> L-Formylkynurenine (R00678, EC 1.13.11.52). Catalysed by indoleamine 2,3-dioxygenase: IDO2 (106557309).
(2) L-Formylkynurenine => L-Kynurenine. L-Formylkynurenine + H2O <=> Formate + L-Kynurenine (R01959, EC 3.5.1.9). Catalysed by arylformamidase: AFMID (106538470).
(3) L-Kynurenine => 3-Hydroxy-L-kynurenine. L-Kynurenine + Oxygen + NADPH + H+ <=> 3-Hydroxy-L-kynurenine + NADP+ + H2O (R01960, EC 1.14.13.9). Catalysed by kynurenine 3-monooxygenase: KMO (106553053).
(4) 3-Hydroxy-L-kynurenine => 3-Hydroxyanthranilate. 3-Hydroxy-L-kynurenine + H2O <=> 3-Hydroxyanthranilate + L-Alanine (R02668, EC 3.7.1.3). Catalysed by kynureninase: KYNU (106541874).
(5) 3-Hydroxyanthranilate => 2-Amino-3-carboxymuconate semialdehyde. 3-Hydroxyanthranilate + Oxygen <=> 2-Amino-3-carboxymuconate semialdehyde (R02665, EC 1.13.11.6). Catalysed by 3-hydroxyanthranilate 3,4-dioxygenase: HAAO (106541705).
(6) 2-Amino-3-carboxymuconate semialdehyde => Quinolinate. Quinolinate + H2O <=> 2-Amino-3-carboxymuconate semialdehyde (R04293). Non-enzymatic.
(7) Quinolinate => Nicotinate D-ribonucleotide. Reaction R03348.
(8) Nicotinate D-ribonucleotide => Deamino-NAD+. ATP + Nicotinate D-ribonucleotide <=> Diphosphate + Deamino-NAD+ (R03005, EC 2.7.7.1, 2.7.7.18). Catalysed by nicotinamide mononucleotide adenylyltransferase: NMNAT3 (106538745), NMNAT2 (106555190), NMNAT1 (106555390).
(9) Deamino-NAD+ => NAD+. ATP + Deamino-NAD+ + L-Glutamine + H2O <=> AMP + Diphosphate + NAD+ + L-Glutamate (R00257, EC 6.3.5.1). Catalysed by NAD+ synthase (glutamine-hydrolysing): NADSYN1 (106538221).

Reaction sequence 7
(1) L-Glutamine => Carbamoyl phosphate. 2 ATP + L-Glutamine + HCO3- + H2O <=> 2 ADP + Orthophosphate + L-Glutamate + Carbamoyl phosphate (R00575, EC 6.3.5.5). Catalysed by carbamoyl-phosphate synthase / aspartate carbamoyltransferase / dihydroorotase: CAD (106545894).
(2) Carbamoyl phosphate => N-Carbamoyl-L-aspartate. Carbamoyl phosphate + L-Aspartate <=> Orthophosphate + N-Carbamoyl-L-aspartate (R01397, EC 2.1.3.2). Catalysed by carbamoyl-phosphate synthase / aspartate carbamoyltransferase / dihydroorotase: CAD.
(3) N-Carbamoyl-L-aspartate => (S)-Dihydroorotate. (S)-Dihydroorotate + H2O <=> N-Carbamoyl-L-aspartate (R01993, EC 3.5.2.3). Catalysed by carbamoyl-phosphate synthase / aspartate carbamoyltransferase / dihydroorotase: CAD.
(4) (S)-Dihydroorotate => Orotate. (S)-Dihydroorotate + Quinone <=> Orotate + Hydroquinone (R01868, EC 1.3.5.2). Catalysed by dihydroorotate dehydrogenase: DHODH (106541833).
(5) Orotate + 5-Phospho-alpha-D-ribose 1-diphosphate => Orotidine 5'-phosphate. Orotidine 5'-phosphate + Diphosphate <=> Orotate + 5-Phospho-alpha-D-ribose 1-diphosphate (R01870, EC 2.4.2.10). Catalysed by uridine monophosphate synthetase: UMPS (106546932).
(6) Orotidine 5'-phosphate => UMP. Orotidine 5'-phosphate <=> UMP + CO2 (R00965, EC 4.1.1.23). Catalysed by uridine monophosphate synthetase: UMPS.

Reaction sequence 8 (genes listed for only part of it)
(1) L-Glutamate => L-Glutamyl-tRNA(Glu). tRNA(Glu) + L-Glutamate + ATP <=> L-Glutamyl-tRNA(Glu) + Diphosphate + AMP (R05578, EC 6.1.1.17). Catalysed by glutamyl-tRNA synthetase: EARS2 (106553446); bifunctional glutamyl/prolyl-tRNA synthetase: EPRS1 (106547182).
(2) L-Glutamyl-tRNA(Glu) => (S)-4-Amino-5-oxopentanoate. Reaction R04109.
(3) (S)-4-Amino-5-oxopentanoate => 5-Aminolevulinate. Reaction R02272.
(4) 5-Aminolevulinate => Porphobilinogen. 2 5-Aminolevulinate <=> Porphobilinogen + 2 H2O (R00036, EC 4.2.1.24). Catalysed by porphobilinogen synthase: ALAD (106548820).
(5) Porphobilinogen => Hydroxymethylbilane. 4 Porphobilinogen + H2O <=> Hydroxymethylbilane + 4 Ammonia (R00084, EC 2.5.1.61). Catalysed by hydroxymethylbilane synthase: HMBS (106540643).
(6) Hydroxymethylbilane => Uroporphyrinogen III. Hydroxymethylbilane <=> Uroporphyrinogen III + H2O (R03165, EC 4.2.1.75). Catalysed by uroporphyrinogen-III synthase: UROS (106543141).
(7) Uroporphyrinogen III => Coproporphyrinogen III. Uroporphyrinogen III <=> Coproporphyrinogen III + 4 CO2 (R03197, EC 4.1.1.37). Catalysed by uroporphyrinogen decarboxylase: UROD (106548835).
(8) Coproporphyrinogen III => Protoporphyrinogen IX. Coproporphyrinogen III + Oxygen <=> Protoporphyrinogen IX + 2 CO2 + 2 H2O (R03220, EC 1.3.3.3). Catalysed by coproporphyrinogen III oxidase: CPOX (106539871).
(9) Protoporphyrinogen IX => Protoporphyrin. Reaction R03222 or R09489 or R12605.
(10) Protoporphyrin => Heme. Reaction R00310.

Reaction sequence 9 (genes listed for only part of it)
(1) 4-Hydroxybenzoate + all-trans-Polyprenyl diphosphate => 4-Hydroxy-3-polyprenylbenzoate. Reaction R05000.
(2) 4-Hydroxy-3-polyprenylbenzoate => 3,4-Dihydroxy-5-polyprenylbenzoate. 4-Hydroxy-3-polyprenylbenzoate + 2 Reduced [2Fe-2S] ferredoxin + Oxygen + 2 H+ <=> 3,4-Dihydroxy-5-polyprenylbenzoate + 2 Oxidized [2Fe-2S] ferredoxin + H2O (R08770, EC 1.14.15.45). Catalysed by 4-hydroxy-3-polyprenylbenzoate 5-hydroxylase / 2-methoxy-6-polyprenylphenol 4-hydroxylase: COQ6 (106539294).
(3) 3,4-Dihydroxy-5-polyprenylbenzoate => 3-Methoxy-4-hydroxy-5-polyprenylbenzoate. 3,4-Dihydroxy-5-polyprenylbenzoate + S-Adenosyl-L-methionine <=> 3-Methoxy-4-hydroxy-5-polyprenylbenzoate + S-Adenosyl-L-homocysteine (R08771, EC 2.1.1.114). Catalysed by polyprenyldihydroxybenzoate methyltransferase / 3-demethylubiquinol 3-O-methyltransferase: COQ3 (106537640).
(4) 3-Methoxy-4-hydroxy-5-polyprenylbenzoate => 2-Polyprenyl-6-methoxyphenol. 3-Methoxy-4-hydroxy-5-polyprenylbenzoate <=> 2-Polyprenyl-6-methoxyphenol + CO2 (R08772, EC 4.1.1.130). Catalysed by 4-hydroxy-3-methoxy-5-polyprenylbenzoate decarboxylase: COQ4 (106557181).
(5) 2-Polyprenyl-6-methoxyphenol => 2-Methoxy-6-all-trans-polyprenyl-1,4-benzoquinol. 2-Polyprenyl-6-methoxyphenol + 2 Reduced [2Fe-2S] ferredoxin + Oxygen + 2 H+ <=> 2-Methoxy-6-all-trans-polyprenyl-1,4-benzoquinol + 2 Oxidized [2Fe-2S] ferredoxin + H2O (R13426, EC 1.14.15.46). Catalysed by 4-hydroxy-3-polyprenylbenzoate 5-hydroxylase / 2-methoxy-6-polyprenylphenol 4-hydroxylase: COQ6.
(6) 2-Methoxy-6-all-trans-polyprenyl-1,4-benzoquinol => 5-Methoxy-2-methyl-3-(all-trans-polyprenyl)benzene-1,4-diol. S-Adenosyl-L-methionine + 2-Methoxy-6-all-trans-polyprenyl-1,4-benzoquinol <=> S-Adenosyl-L-homocysteine + 5-Methoxy-2-methyl-3-(all-trans-polyprenyl)benzene-1,4-diol (R09737, EC 2.1.1.201). Catalysed by 2-methoxy-6-polyprenyl-1,4-benzoquinol methylase: COQ5 (106555671).
(7) 5-Methoxy-2-methyl-3-(all-trans-polyprenyl)benzene-1,4-diol => 2-Polyprenyl-3-methyl-6-methoxy-1,4-benzoquinone. Reaction R13456.
(8) 2-Polyprenyl-3-methyl-6-methoxy-1,4-benzoquinone => 2-Polyprenyl-3-methyl-5-hydroxy-6-methoxy-1,4-benzoquinone. Reaction R13408.
(9) 2-Polyprenyl-3-methyl-5-hydroxy-6-methoxy-1,4-benzoquinone => Ubiquinone. 2-Polyprenyl-3-methyl-5-hydroxy-6-methoxy-1,4-benzoquinone + S-Adenosyl-L-methionine <=> Ubiquinone + S-Adenosyl-L-homocysteine (R08781, EC 2.1.1.64). Catalysed by polyprenyldihydroxybenzoate methyltransferase / 3-demethylubiquinol 3-O-methyltransferase: COQ3.

Reaction sequence 10 (genes listed for only part of it)
(1) L-Aspartate => Iminoaspartate. L-Aspartate + NAD+ <=> Iminoaspartate + NADH + H+ (R07410, EC 1.4.1.21). Catalysed by aspartate dehydrogenase: ASPDH (106542527). Alternatively: L-Aspartate + NADP+ <=> Iminoaspartate + NADPH + H+ (R07407, EC 1.4.1.21). Catalysed by aspartate dehydrogenase: ASPDH.
(2) Iminoaspartate => Quinolinate. Reaction R04292.
(3) Quinolinate => Nicotinate D-ribonucleotide. Reaction R03348.
(4) Nicotinate D-ribonucleotide => Deamino-NAD+. Reaction R03005 (NMNAT3, NMNAT2, NMNAT1), as in step 8 of reaction sequence 6.
(5) Deamino-NAD+ => NAD+. Reaction R00257 (NADSYN1), as in step 9 of reaction sequence 6.

Reaction sequence 11 (genes listed for only part of it)
(1) Octanoyl-[acp] => [Lipoyl-carrier protein E2]-N6-octanoyl-L-lysine. Octanoyl-[acp] + Lipoyl-carrier protein E2 <=> [Lipoyl-carrier protein E2]-N6-octanoyl-L-lysine + Acyl-carrier protein (R12427, EC 2.3.1.181). Catalysed by lipoyltransferase 1: LIPT1 (106543952).
(2) [Lipoyl-carrier protein E2]-N6-octanoyl-L-lysine => Enzyme N6-(dihydrolipoyl)lysine. [Lipoyl-carrier protein E2]-N6-octanoyl-L-lysine + [Fe-S] cluster scaffold protein carrying a [4Fe-4S]2+ cluster + 2 S-Adenosyl-L-methionine + 2 Reduced [2Fe-2S] ferredoxin + 8 H+ <=> Enzyme N6-(dihydrolipoyl)lysine + [Fe-S] cluster scaffold protein + 2 Hydrogen sulfide + 4 Fe2+ + 2 L-Methionine + 2 5'-Deoxyadenosine + 2 Oxidized [2Fe-2S] ferredoxin (R12423, EC 2.8.1.8). Catalysed by lipoyl synthase: 106552597, LIAS (106554480).
(3) From the substrate of step 1: Octanoyl-[acp] => [Glycine cleavage system H]-N6-octanoyl-L-lysine. Reaction R12428.
(4) [Glycine cleavage system H]-N6-octanoyl-L-lysine => Dihydrolipoylprotein. [Glycine cleavage system H]-N6-octanoyl-L-lysine + [Fe-S] cluster scaffold protein carrying a [4Fe-4S]2+ cluster + 2 S-Adenosyl-L-methionine + 2 Reduced [2Fe-2S] ferredoxin + 8 H+ <=> Dihydrolipoylprotein + [Fe-S] cluster scaffold protein + 2 Hydrogen sulfide + 4 Fe2+ + 2 L-Methionine + 2 5'-Deoxyadenosine + 2 Oxidized [2Fe-2S] ferredoxin (R12424, EC 2.8.1.8). Catalysed by lipoyl synthase: 106552597, LIAS.

Reaction sequence 12 (genes listed for only part of it)
(1) GTP => (8S)-3',8-Cyclo-7,8-dihydroguanosine 5'-triphosphate. Reaction R09394.
(2) (8S)-3',8-Cyclo-7,8-dihydroguanosine 5'-triphosphate => Precursor Z. Reaction R11372.
(3) Precursor Z => Molybdopterin. Precursor Z + 2 Thiocarboxy-[sulfur-carrier protein] <=> Molybdopterin + 2 Sulfur-carrier protein (R09395, EC 2.8.1.12). Catalysed by molybdopterin synthase catalytic subunit: 106548879.
(4) Molybdopterin => Adenylated molybdopterin. ATP + Molybdopterin <=> Diphosphate + Adenylated molybdopterin (R09726, EC 2.7.7.75). Catalysed by gephyrin: GPHN (106544071), 106548698.
(5) Adenylated molybdopterin => Molybdoenzyme molybdenum cofactor. Adenylated molybdopterin + Molybdate <=> Molybdoenzyme molybdenum cofactor + AMP + H2O (R09735, EC 2.10.1.1). Catalysed by gephyrin: GPHN, 106548698.

Further reactions
* Malonyl-[acp] methyl ester => 3-Ketoglutaryl-[acp] methyl ester. Malonyl-[acp] methyl ester + Malonyl-[acyl-carrier protein] <=> 3-Ketoglutaryl-[acp] methyl ester + CO2 + Acyl-carrier protein (R10115, EC 2.3.1.179). Catalysed by 3-oxoacyl-[acyl-carrier-protein] synthase II: OXSM (106556865).
* Glutaryl-[acp] methyl ester => 3-Ketopimeloyl-[acp] methyl ester. Glutaryl-[acp] methyl ester + Malonyl-[acyl-carrier protein] <=> 3-Ketopimeloyl-[acp] methyl ester + CO2 + Acyl-carrier protein (R10119, EC 2.3.1.179). Catalysed by 3-oxoacyl-[acyl-carrier-protein] synthase II: OXSM.
* Riboflavin => FMN. ATP + Riboflavin <=> ADP + FMN (R00549, EC 2.7.1.26). Catalysed by riboflavin kinase: RFK (106544734).
* FMN => FAD. ATP + FMN <=> Diphosphate + FAD (R00161, EC 2.7.7.2). Catalysed by FAD synthetase: FLAD1 (106548702).
* Cob(II)yrinate a,c diamide => Adenosyl cobyrinate a,c diamide. 2 ATP + 2 Cob(II)yrinate a,c diamide + [Reduced NADPH---hemoprotein reductase] <=> 2 Triphosphate + 2 Adenosyl cobyrinate a,c diamide + [Oxidized NADPH---hemoprotein reductase] (R12184, EC 2.5.1.17). Catalysed by cob(I)alamin adenosyltransferase: MMAB (106557277).
* D-Fructose 6-phosphate => D-Mannose 6-phosphate. D-Mannose 6-phosphate <=> D-Fructose 6-phosphate (R00772, EC 5.3.1.8). Catalysed by mannose-6-phosphate isomerase: MPI (106549481).
* D-Mannose 6-phosphate <=> D-Mannose 1-phosphate (R01818, EC 5.4.2.8). Catalysed by phosphomannomutase: PMM1 (106537811), PMM2 (106555525).
* D-Mannose 1-phosphate => GDP-mannose. GTP + D-Mannose 1-phosphate <=> Diphosphate + GDP-mannose (R00885, EC 2.7.7.13). Catalysed by mannose-1-phosphate guanylyltransferase: GMPPB (106541890), GMPPA (106554877).
* Glycine => 5-Aminolevulinate. Succinyl-CoA + Glycine <=> 5-Aminolevulinate + CoA + CO2 (R00830, EC 2.3.1.37). Catalysed by 5-aminolevulinate synthase: ALAS1 (106542516), ALAS2 (106554005).
* Dihydrofolate <=> Tetrahydrofolate. Tetrahydrofolate + NAD+ <=> Dihydrofolate + NADH + H+ (R00936, EC 1.5.1.3). Catalysed by dihydrofolate reductase: DHFR (106538762).
* Dihydrofolate <=> Tetrahydrofolate. Tetrahydrofolate + NADP+ <=> Dihydrofolate + NADPH + H+ (R00939, EC 1.5.1.3). Catalysed by dihydrofolate reductase: DHFR.
* 2-Oxo-3-hydroxy-4-phosphobutanoate <=> O-Phospho-4-hydroxy-L-threonine. O-Phospho-4-hydroxy-L-threonine + 2-Oxoglutarate <=> 2-Oxo-3-hydroxy-4-phosphobutanoate + L-Glutamate (R05085, EC 2.6.1.52). Catalysed by phosphoserine aminotransferase: PSAT1 (106542904).
* Pyridoxine phosphate => Pyridoxal phosphate. Pyridoxine phosphate + Oxygen <=> Hydrogen peroxide + Pyridoxal phosphate (R00278, EC 1.4.3.5). Catalysed by pyridoxamine 5'-phosphate oxidase: PNPO (106542350).
* (R)-4'-Phosphopantothenoyl-L-cysteine => Pantetheine 4'-phosphate. (R)-4'-Phosphopantothenoyl-L-cysteine <=> Pantetheine 4'-phosphate + CO2 (R03269, EC 4.1.1.36). Catalysed by phosphopantothenoylcysteine decarboxylase: PPCDC (106545251).
* Pantetheine 4'-phosphate => Dephospho-CoA. ATP + Pantetheine 4'-phosphate <=> Diphosphate + Dephospho-CoA (R03035, EC 2.7.7.3). Catalysed by phosphopantetheine adenylyltransferase / dephospho-CoA kinase: COASY (106541159).
* Thiamin monophosphate => Thiamine. Thiamin monophosphate + H2O <=> Thiamine + Orthophosphate (R02135, EC 3.1.3.1). Catalysed by alkaline phosphatase: ALPL (106551667).
* Thiamine => Thiamin diphosphate. ATP + Thiamine <=> AMP + Thiamin diphosphate (R00619, EC 2.7.6.2). Catalysed by thiamine pyrophosphokinase: TPK1 (106553782).
* L-Valine <=> 3-Methyl-2-oxobutanoic acid. L-Valine + 2-Oxoglutarate <=> 3-Methyl-2-oxobutanoic acid + L-Glutamate (R01214, EC 2.6.1.42). Catalysed by branched-chain amino acid aminotransferase: BCAT2 (106538706), BCAT1 (106553324).
* Pantothenate => D-4'-Phosphopantothenate. ATP + Pantothenate <=> ADP + D-4'-Phosphopantothenate (R03018, EC 2.7.1.33). Catalysed by type II pantothenate kinase: PANK3 (106544375), PANK2 (106547806), PANK4 (106549109).
* Dephospho-CoA => CoA. ATP + Dephospho-CoA <=> ADP + CoA (R00130, EC 2.7.1.24). Catalysed by phosphopantetheine adenylyltransferase / dephospho-CoA kinase: COASY.
* 3-Aminopropanal => beta-Alanine. 3-Aminopropanal + NAD+ + H2O <=> beta-Alanine + NADH + H+ (R00904, EC 1.2.1.3). Catalysed by aldehyde dehydrogenase (NAD+): ALDH16A1 (106538714), ALDH3A2 (106552564), ALDH2 (106553610).
* Dihydrolipoylprotein => Enzyme N6-(dihydrolipoyl)lysine. Dihydrolipoylprotein + Lipoyl-carrier protein E2 <=> Glycine cleavage system H + Enzyme N6-(dihydrolipoyl)lysine (R12432, EC 2.3.1.204). Catalysed by lipoyltransferase 1: LIPT1.
* 7,8-Dihydroneopterin 3'-triphosphate => 7,8-Dihydroneopterin. 7,8-Dihydroneopterin 3'-triphosphate + 3 H2O <=> 7,8-Dihydroneopterin + 3 Orthophosphate (R04620, EC 3.1.3.1). Catalysed by alkaline phosphatase: ALPL.
* Phylloquinol => Vitamin K1 epoxide. Gla protein + Vitamin K1 epoxide + H2O <=> Gla protein precursor + Phylloquinol + CO2 + Oxygen (R05144, EC 4.1.1.90). Catalysed by vitamin K-dependent gamma-carboxylase: GGCX (106550210).
* Vitamin K1 epoxide => Phylloquinone. Phylloquinone + Oxidized dithiothreitol + H2O <=> Vitamin K1 epoxide + Dithiothreitol (R03511, EC 1.17.4.4). Catalysed by vitamin-K-epoxide reductase (warfarin-sensitive): VKORC1L1 (106543821), VKORC1 (106545499).
* Phylloquinone => Phylloquinol. Phylloquinone + NADH + H+ <=> Phylloquinol + NAD+ (R03816, EC 1.6.5.2). Catalysed by NAD(P)H dehydrogenase (quinone): NQO1 (106542222).
* Heme => Heme O. Heme + H2O + trans,trans-Farnesyl diphosphate <=> Heme O + Diphosphate (R07411, EC 2.5.1.141). Catalysed by heme o synthase: COX10 (106538976).
* Heme O => Heme A. Heme O + H2O + 2 Acceptor <=> Heme A + 2 Reduced acceptor (R07412, EC 1.17.99.9). Catalysed by heme a synthase: COX15 (106537849).
* GTP => 7,8-Dihydroneopterin 3'-triphosphate. GTP + H2O <=> 7,8-Dihydroneopterin 3'-triphosphate + Formate (R00424, EC 3.5.4.16). Catalysed by GTP cyclohydrolase IA: GCH1 (106539863), 106553155.
* 7,8-Dihydroneopterin 3'-triphosphate => 6-Pyruvoyltetrahydropterin. 7,8-Dihydroneopterin 3'-triphosphate <=> 6-Pyruvoyltetrahydropterin + Triphosphate (R04286, EC 4.2.3.12). Catalysed by 6-pyruvoyltetrahydropterin/6-carboxytetrahydropterin synthase: PTS (106547944).
* 6-Pyruvoyltetrahydropterin => Tetrahydrobiopterin. Tetrahydrobiopterin + 2 NADP+ <=> 6-Pyruvoyltetrahydropterin + 2 NADPH + 2 H+ (R08208, EC 1.1.1.153). Catalysed by sepiapterin reductase: SPR (106551439).
* Menaquinol => 2,3-Epoxymenaquinone. 2,3-Epoxymenaquinone + Gla protein + H2O <=> Menaquinol + Gla protein precursor + CO2 + Oxygen (R09991, EC 4.1.1.90). Catalysed by vitamin K-dependent gamma-carboxylase: GGCX.
* 2,3-Epoxymenaquinone => Menaquinone. 2,3-Epoxymenaquinone + Dithiothreitol <=> Menaquinone + Oxidized dithiothreitol + H2O (R09992, EC 1.17.4.4). Catalysed by vitamin-K-epoxide reductase (warfarin-sensitive): VKORC1L1, VKORC1.
* Menaquinone => Menaquinol. Menaquinone + H+ + NADH <=> Menaquinol + NAD+ (R02964, EC 1.6.5.2). Catalysed by NAD(P)H dehydrogenase (quinone): NQO1.
* NAD+ => NADP+. ATP + NAD+ <=> ADP + NADP+ (R00104, EC 2.7.1.23). Catalysed by NAD+ kinase: NADK2 (106557165).
* Dihydrofolate <=> Folate. Dihydrofolate + NAD+ <=> Folate + NADH + H+ (R02235, EC 1.5.1.3). Catalysed by dihydrofolate reductase: DHFR.
* Folate => Tetrahydrofolate. Tetrahydrofolate + 2 NAD+ <=> Folate + 2 NADH + 2 H+ (R00937, EC 1.5.1.3). Catalysed by dihydrofolate reductase: DHFR.
* Folate => Tetrahydrofolate. Tetrahydrofolate + 2 NADP+ <=> Folate + 2 NADPH + 2 H+ (R00940, EC 1.5.1.3). Catalysed by dihydrofolate reductase: DHFR.
* Dihydrofolate <=> Folate. Dihydrofolate + NADP+ <=> Folate + NADPH + H+ (R02236, EC 1.5.1.3). Catalysed by dihydrofolate reductase: DHFR.
* Enzyme N6-(dihydrolipoyl)lysine <=> Enzyme N6-(lipoyl)lysine. Enzyme N6-(dihydrolipoyl)lysine + NAD+ <=> Enzyme N6-(lipoyl)lysine + NADH + H+ (R07618, EC 1.8.1.4). Catalysed by dihydrolipoyl dehydrogenase: 106553094.
* Pyridoxal <=> Pyridoxal phosphate. Pyridoxal phosphate + H2O <=> Pyridoxal + Orthophosphate (R00173, EC 3.1.3.74). Catalysed by pyridoxal phosphate phosphatase PHOSPHO2: PHOSPHO2 (106544265).
* Pyridoxal <=> Pyridoxal phosphate. ATP + Pyridoxal <=> ADP + Pyridoxal phosphate (R00174, EC 2.7.1.35). Catalysed by pyridoxine kinase: PDXK (106537755).
* L-Methionine => S-Adenosyl-L-methionine. Orthophosphate + Diphosphate + S-Adenosyl-L-methionine <=> ATP + L-Methionine + H2O (R00177, EC 2.5.1.6). Catalysed by S-adenosylmethionine synthetase: MAT1A (106537512), MAT2B (106544892), MAT2A (106550870).
* Cob(I)alamin => Cobamide coenzyme. ATP + Cob(I)alamin <=> Triphosphate + Cobamide coenzyme (R01492, EC 2.5.1.17). Catalysed by cob(I)alamin adenosyltransferase: MMAB.
* Pyridoxine <=> Pyridoxine phosphate. ATP + Pyridoxine <=> ADP + Pyridoxine phosphate (R01909, EC 2.7.1.35). Catalysed by pyridoxine kinase: PDXK.
* Pyridoxine <=> Pyridoxine phosphate. Pyridoxine + Orthophosphate <=> Pyridoxine phosphate + H2O (R01911, EC 3.1.3.74). Catalysed by pyridoxal phosphate phosphatase PHOSPHO2: PHOSPHO2.
* Retinol <=> Retinal. Retinol + NAD+ <=> Retinal + NADH + H+ (R02124, EC 1.1.1.105). Catalysed by 17beta-estradiol 17-dehydrogenase / all-trans-retinol dehydrogenase (NAD+) / 3alpha(17beta)-hydroxysteroid dehydrogenase (NAD+): HSD17B6 (106545328); all-trans-retinol dehydrogenase (NAD+): SDR16C5 (106540515).
* 3-(4-Hydroxyphenyl)pyruvate => Homogentisate. 3-(4-Hydroxyphenyl)pyruvate + Oxygen <=> Homogentisate + CO2 (R02521, EC 1.13.11.27). Catalysed by 4-hydroxyphenylpyruvate dioxygenase: HPD (106554793).
* L-Cysteine => [Enzyme]-S-sulfanylcysteine. [Enzyme]-cysteine + L-Cysteine <=> [Enzyme]-S-sulfanylcysteine + L-Alanine (R07460, EC 2.8.1.7). Catalysed by cysteine desulfurase: NFS1 (106549069).
* Retinol <=> Retinal. Retinol + NADP+ <=> Retinal + NADPH + H+ (R08379, EC 1.1.1.300). Catalysed by short-chain dehydrogenase/reductase 3: DHRS3 (106555968); retinol dehydrogenase 12: 106544503.
* 7,8-Dihydrobiopterin => Tetrahydrobiopterin. Tetrahydrobiopterin + NADP+ <=> 7,8-Dihydrobiopterin + NADPH + H+ (R11765, EC 1.5.1.3). Catalysed by dihydrofolate reductase: DHFR.
* THF-polyglutamate => Tetrahydrofolate. THF-polyglutamate + (n-1) H2O <=> Tetrahydrofolate + (n-1) L-Glutamate (R04242, EC 3.4.19.9). Catalysed by gamma-glutamyl hydrolase: GGH (106543965).

The pathway described above: Biosynthesis of cofactors - Thamnophis sirtalis (common garter snake)
KEGG pathway tsr01240
Class: Pathway map

Modules complete in this genome
* Ascorbate biosynthesis, animals, glucose-1P => ascorbate (M00129)
* Adenine ribonucleotide biosynthesis, IMP => ADP,ATP (M00049)
* Pyrimidine ribonucleotide biosynthesis, UMP => UDP/UTP,CDP/CTP (M00052)
* C1-unit interconversion, eukaryotes (M00141)
* Glutathione biosynthesis, glutamate => glutathione (M00118)
* Tetrahydrobiopterin biosynthesis, GTP => BH4 (M00842)
